Path2Models BMID000000142169: Citrate cycle (TCA cycle)
Organism: Corynebacterium ulcerans 0102
23 reactions and 20 genes.
The model assigns no subsystems; reactions are grouped by the KEGG pathway of their KEGG reaction, so a group may be only a fragment of its pathway. Arrows are two-way because the pipeline did not curate directions.

reaction | equation | compartment | EC | gene rule | PMID
oxalosuccinate carboxy-lyase (2-oxoglutarate-forming) | H(+) + oxalatosuccinate(3-) <=> CO(2) + 2-oxoglutarate | intracellular | 1.1.1.41, 1.1.1.42, 4.1.1.- | CULC0102_0613 | -
Isocitrate:NAD+ oxidoreductase (decarboxylating) | NAD(+) + isocitrate(3-) <=> NADH(2-) + CO(2) + 2-oxoglutarate | intracellular | 1.1.1.286, 1.1.1.41 | CULC0102_0613 | -
2-oxoglutarate:ferredoxin oxidoreductase (decarboxylating) | 2 H(+) + CO(2) + 2 reduced ferredoxin + succinyl-CoA(5-) <=> CoA + 2 oxidized ferredoxin + 2-oxoglutarate | intracellular | 1.2.7.3 | CULC0102_0333 or CULC0102_0630 or CULC0102_1673 | -
R00621 | 2 H(+) + 2-oxoglutarate + Thiamine diphosphate <=> CO(2) + 3-Carboxy-1-hydroxypropyl-ThPP | intracellular | 1.2.4.2 | CULC0102_0333 or CULC0102_0630 or CULC0102_1673 | -
R03316 | [Dihydrolipoyllysine-residue succinyltransferase] S-succinyldihydrolipoyllysine + Thiamine diphosphate <=> 3-Carboxy-1-hydroxypropyl-ThPP + Enzyme N6-(lipoyl)lysine | intracellular | 1.2.4.2 | CULC0102_0333 or CULC0102_0630 or CULC0102_1673 | -
R03270 | H(+) + [Dihydrolipoyllysine-residue acetyltransferase] S-acetyldihydrolipoyllysine + Thiamine diphosphate <=> 2-Hydroxyethyl-ThPP + Enzyme N6-(lipoyl)lysine | intracellular | 1.2.4.1 | CULC0102_1718 or CULC0102_0333 or CULC0102_0630 | -
pyruvate:thiamin diphosphate acetaldehydetransferase (decarboxylating) | H(+) + H(+) + pyruvate + Thiamine diphosphate <=> CO(2) + 2-Hydroxyethyl-ThPP | intracellular | 1.2.4.1, 2.2.1.6, 4.1.1.1 | CULC0102_1718 or CULC0102_1051 or CULC0102_1052 or CULC0102_0333 or CULC0102_0630 | -
GTP:oxaloacetate carboxy-lyase (adding GTP;phosphoenolpyruvate-forming) | H(+) + oxaloacetate + GTP <=> CO(2) + GDP(2-) + phosphoenolpyruvate | intracellular | 4.1.1.32 | CULC0102_2169 or CULC0102_1334 | -
ITP:oxaloacetate carboxy-lyase (adding ITP; phosphoenolpyruvate-forming) | H(+) + CO(2) + phosphoenolpyruvate + IDP <=> ITP(3-) + oxaloacetate | intracellular | 4.1.1.32, 4.1.1.49 | CULC0102_2169 or CULC0102_1334 | -
acetyl-CoA:oxaloacetate C-acetyltransferase (thioester-hydrolysing) | H2O + acetyl-CoA(4-) + oxaloacetate <=> H(+) + CoA + citrate | intracellular | 2.3.3.1, 2.3.3.3, 4.1.3.7 | CULC0102_0756 or CULC0102_0805 | -
citrate hydro-lyase (cis-aconitate-forming) | H2O + cis-aconitate(3-) <=> citrate | intracellular | 4.2.1.3, 4.2.1.4 | CULC0102_1259 | -
acetyl-CoA:oxaloacetate C-acetyltransferase [(pro-S)-carboxymethyl-forming, ADP-phosphorylating] | CoA + citrate + ATP <=> acetyl-CoA(4-) + oxaloacetate + ADP + phosphate | intracellular | 2.3.3.8, 4.1.3.6 | CULC0102_0756 or CULC0102_0805 | -
pyruvate:ferredoxin 2-oxidoreductase (CoA-acetylating) | H(+) + CO(2) + reduced ferredoxin + acetyl-CoA(4-) <=> CoA + oxidized ferredoxin + pyruvate | intracellular | 1.2.7.-, 1.2.7.1 | CULC0102_0333 or CULC0102_0345 or CULC0102_0630 or CULC0102_1718 | -
Pyruvate:carbon-dioxide ligase (ADP-forming) | pyruvate + ATP + bicarbonate <=> H(+) + oxaloacetate + ADP + phosphate | intracellular | 6.4.1.1 | CULC0102_0632 or CULC0102_0722 | -
(S)-malate:NAD+ oxidoreductase | H(+) + NADH(2-) + oxaloacetate <=> NAD(+) + (S)-malate | intracellular | 1.1.1.299, 1.1.1.37, 1.1.1.38 | CULC0102_1811 | -
(S)-malate hydro-lyase (fumarate-forming) | H2O + fumarate(2-) <=> (S)-malate | intracellular | 4.2.1.2 | CULC0102_0892 | -
enzyme N6-(dihydrolipoyl)lysine:NAD+ oxidoreductase | H(+) + NADH(2-) + Enzyme N6-(lipoyl)lysine <=> dihydrolipoylprotein + NAD(+) | intracellular | 1.8.1.4 | CULC0102_0333 or CULC0102_0630 or CULC0102_1673 or CULC0102_1718 | -
succinyl-CoA:enzyme N6-(dihydrolipoyl)lysine S-succinyltransferase | dihydrolipoylprotein + succinyl-CoA(5-) <=> CoA + [Dihydrolipoyllysine-residue succinyltransferase] S-succinyldihydrolipoyllysine | intracellular | 2.3.1.61 | CULC0102_1673 or CULC0102_0333 or CULC0102_0630 | -
acetyl-CoA:enzyme N6-(dihydrolipoyl)lysine S-acetyltransferase | dihydrolipoylprotein + acetyl-CoA(4-) <=> CoA + [Dihydrolipoyllysine-residue acetyltransferase] S-acetyldihydrolipoyllysine | intracellular | 2.3.1.12 | CULC0102_0333 or CULC0102_0630 or CULC0102_1718 | -
ATP:oxaloacetate carboxy-lyase (transphosphorylating;phosphoenolpyruvate-forming) | CO(2) + ADP + phosphoenolpyruvate <=> ATP + oxaloacetate | intracellular | 4.1.1.49 | CULC0102_1334 or CULC0102_2169 | -
Isocitrate:NADP+ oxidoreductase | H(+) + oxalatosuccinate(3-) + NADPH <=> NADP(+) + isocitrate(3-) | intracellular | 1.1.1.42 | CULC0102_0613 | -
isocitrate hydro-lyase (cis-aconitate-forming) | H2O + cis-aconitate(3-) <=> isocitrate(3-) | intracellular | 4.2.1.3 | CULC0102_1259 | -
Succinate:ubiquinone oxidoreductase | succinate(2-) + Ubiquinone <=> Ubiquinol + fumarate(2-) | intracellular | 1.3.5.1 | CULC0102_0335 or CULC0102_0336 or CULC0102_0337 | -

Genes: CULC0102_1718, CULC0102_1051, CULC0102_1052, CULC0102_0333, CULC0102_0630, CULC0102_1673, CULC0102_2169, CULC0102_1334, CULC0102_0613, CULC0102_0892, CULC0102_1259, CULC0102_0756, CULC0102_0805, CULC0102_1811, CULC0102_0632, CULC0102_0722, CULC0102_0345, CULC0102_0335, CULC0102_0336, CULC0102_0337